One subsystem of Model Exported from COBRA Toolbox (arendma/COMMIT), a genome-scale metabolic model of Chlamydomonas reinhardtii: 13 reactions and 12 genes.

1. Pyridoxal 5-phosphate synthase, EC 4.3.3.6
   D-glyceraldehyde 3-phosphate + L-Glutamine + D-Ribulose 5-phosphate → L-Glutamate + H+ + 3 H2O + Phosphate + Pyridoxal phosphate  (cytosol)
   Genes: Cre15.g643550.t1.2 and Cre03.g167051.t1.2

2. Pyridoxal-5'-phosphate phosphohydrolase, EC 3.1.3.74
   H2O + Pyridoxal phosphate → Phosphate + Pyridoxal  (cytosol)
   Genes: Cre03.g168700.t1.2 or Cre10.g438100.t1.2 or Cre06.g271400.t1.1

3. Pyridoxine:NADP+ 4-oxidoreductase, EC 1.1.1.65
   H+ + Nicotinamide adenine dinucleotide phosphate - reduced + Pyridoxal ⇌ Nicotinamide adenine dinucleotide phosphate + Pyridoxine  (cytosol)
   Genes: Cre11.g467622.t1.1

4. ATP:pyridoxine 5'-phosphotransferase, EC 2.7.1.35
   ATP + Pyridoxine → ADP + H+ + Pyridoxine phosphate  (cytosol)
   Genes: Cre03.g173800.t1.2 or Cre03.g173800.t2.1

5. Pyridoxine 5-phosphate:oxygen oxidoreductase, EC 1.4.3.5
   O2 + Pyridoxine phosphate → Hydrogen peroxide + Pyridoxal phosphate  (cytosol)
   Genes: Cre02.g095100.t1.1 or Cre08.g378200.t1.2

6. Pyridoxine-5'-phosphate phosphohydrolase, EC 3.1.3.74
   H2O + Pyridoxine phosphate → Phosphate + Pyridoxine  (cytosol)
   Genes: Cre03.g168700.t1.2 or Cre10.g438100.t1.2 or Cre06.g271400.t1.1

7. Pyridoxine:oxygen oxidoreductase (deaminating), EC 1.1.3.12, 1.4.3.5
   O2 + Pyridoxine → Hydrogen peroxide + Pyridoxal  (cytosol)
   Genes: Cre02.g095100.t1.1 or Cre08.g378200.t1.2

8. Pyridoxal:oxygen 4-oxidoreductase, EC 1.2.3.8
   H2O + O2 + Pyridoxal → 4-Pyridoxate + H+ + Hydrogen peroxide  (cytosol)
   Genes: Cre11.g467688.t1.1 or Cre11.g467688.t2.1

9. ATP:pyridoxal 5'-phosphotransferase, EC 2.7.1.35
   ATP + Pyridoxal → ADP + H+ + Pyridoxal phosphate  (cytosol)
   Genes: Cre03.g173800.t1.2 or Cre03.g173800.t2.1

10. Pyridoxamine-5'-phosphate:oxygen oxidoreductase (deaminating), EC 1.4.3.5
   H2O + O2 + Pyridoxamine phosphate → Hydrogen peroxide + Ammonium + Pyridoxal phosphate  (cytosol)
   Genes: Cre02.g095100.t1.1 or Cre08.g378200.t1.2

11. Pyridoxamine-5'-phosphate phosphohydrolase
   H2O + Pyridoxamine phosphate → Phosphate + Pyridoxamine  (cytosol)
   Genes: Cre03.g168700.t1.2 or Cre10.g438100.t1.2 or Cre06.g271400.t1.1

12. ATP:pyridoxal 5'-phosphotransferase, EC 2.7.1.35
   ATP + Pyridoxamine → ADP + H+ + Pyridoxamine phosphate  (cytosol)
   Genes: Cre03.g173800.t1.2 or Cre03.g173800.t2.1

13. Pyridoxamine:oxygen oxidoreductase (deaminating), EC 1.4.3.5
   H2O + O2 + Pyridoxamine → Hydrogen peroxide + Ammonium + Pyridoxal  (cytosol)
   Genes: Cre02.g095100.t1.1 or Cre08.g378200.t1.2

Subsystem: Vitamin B6 metabolism